GCA_036503815.1 (dienerlab/2026_strain_course): 4,5-dichlorocatechol degradation
Organism: an organism or community that the file does not name
13 reactions and 8 genes.

reaction | equation | compartment | EC | gene rule | PMID
4-Carboxymethylenebut-2-en-4-olide lactonohydrolase | H2O + 4-Carboxymethylenebut-2-en-4-olide => H+ + Maleylacetate | cytosol | 3.1.1.45 | AP027764_1_4434 | -
3-oxoadipate:NAD+ oxidoreductase | H+ + NADH + Maleylacetate => NAD + 3-Oxoadipate | cytosol | 1.3.1.32 | AP027764_1_1132 or AP027764_1_131 or AP027764_1_2346 or AP027764_1_2454 or AP027764_1_2478 or AP027764_1_2542 or AP027764_1_3505 | -
3-oxoadipate:NADP+ oxidoreductase | H+ + NADPH + Maleylacetate => NADP + 3-Oxoadipate | cytosol | 1.3.1.32 | AP027764_1_1132 or AP027764_1_131 or AP027764_1_2346 or AP027764_1_2454 or AP027764_1_2478 or AP027764_1_2542 or AP027764_1_3505 | -
5-fluoromuconolactone lactonohydrolase | H2O + 5-Fluoromuconolactone <=> 2 H+ + Maleylacetate + F- | cytosol | 3.1.1.45 | AP027764_1_4434 | -
4-fluoromuconolactone lactonohydrolase | H2O + 4-Fluoromuconolactone <=> 2 H+ + Maleylacetate + F- | cytosol | 3.1.1.45 | AP027764_1_4434 | -
Protoanemonin lactonohydrolase | H2O + Protoanemonin => H+ + cis-Acetylacrylate | cytosol | 3.1.1.45 | AP027764_1_4434 | -
rxn03801 | H2O + cis-2-Chlorodienelactone => H+ + 2-Chloromaleylacetate | cytosol | 3.1.1.45 | AP027764_1_4434 | -
4-carboxymethylenebut-2-en-4-olide lactonohydrolase | H2O + 2,5-Dichloro-carboxymethylenebut-2-en-4-olide => H+ + 2,5-Dichloro-4-oxohex-2-enedioate | cytosol | 3.1.1.45 | AP027764_1_4434 | -
4-carboxymethylenebut-2-en-4-olide lactonohydrolase | H2O + trans-4-Carboxymethylenebut-2-en-4-olide => H+ + Maleylacetate | cytosol | 3.1.1.45 | AP027764_1_4434 | -
2,3,5-trichlorodienelactone lactonohydrolase | H2O + 2,3,5-Trichlorodienelactone => H+ + 2,3,5-Trichloromaleylacetate | cytosol | 3.1.1.45 | AP027764_1_4434 | -
dienelactone hydrolase | H2O + 3-Chloro-2-methyldienelactone => H+ + 3-Chloro-2-methylmaleylacetate | cytosol | 3.1.1.45 | AP027764_1_4434 | -
dienelactone hydrolase | H2O + 2-Chloro-5-methyl-cis-dienelactone => H+ + 2-Chloro-5-methylmaleylacetate | cytosol | 3.1.1.45 | AP027764_1_4434 | -
maleylacetate reductase | H+ + NADH + 5-Methylmaleylacetate => NAD + 2-Methyl-3-oxoadipate | cytosol | 1.3.1.32 | AP027764_1_1132 or AP027764_1_131 or AP027764_1_2346 or AP027764_1_2454 or AP027764_1_2478 or AP027764_1_2542 or AP027764_1_3505 | -

Genes: AP027764_1_1132, AP027764_1_131, AP027764_1_2346, AP027764_1_2454, AP027764_1_2478, AP027764_1_2542, AP027764_1_3505, AP027764_1_4434